Path2Models BMID000000141920: genome-scale metabolic model of Salmonella typhimurium (strain 14028s / SGSC 2262)
Generated automatically from KEGG and MetaCyc with the SuBliMinaL Toolbox for the Path2Models project (PMID 24180668). The file also holds 2087 placeholder transport steps without genes, one for each metabolite, which are not listed.

The model has 2228 reactions, 4112 metabolites and 1861 genes. Metabolites by compartment: intracellular 2040, extracellular 2039, biomass 33.
The model assigns no subsystems; reactions are grouped by the KEGG pathway of their KEGG reaction, so a group may be only a fragment of its pathway. Arrows are two-way because the pipeline did not curate directions.

Subsystems (reactions, genes):
- Reactions with no subsystem: 889, 585
- Purine metabolism: 105, 143
- Pyrimidine metabolism: 80, 84
- Arginine and proline metabolism: 52, 85
- Porphyrin and chlorophyll metabolism: 52, 62
- Amino sugar and nucleotide sugar metabolism: 51, 85
- Glycolysis / Gluconeogenesis: 47, 87
- Pyruvate metabolism: 44, 100
- Fatty acid biosynthesis: 43, 14
- Cysteine and methionine metabolism: 37, 46
- Glyoxylate and dicarboxylate metabolism: 35, 65
- Fructose and mannose metabolism: 34, 77
- Phenylalanine, tyrosine and tryptophan biosynthesis: 34, 45
- Methane metabolism: 33, 78
- Pentose phosphate pathway: 33, 69
- Fatty acid degradation: 33, 15
- Glycine, serine and threonine metabolism: 32, 60
- Starch and sucrose metabolism: 32, 42
- Alanine, aspartate and glutamate metabolism: 32, 58
- Carbon fixation pathways in prokaryotes: 31, 88
- Glycerophospholipid metabolism: 30, 46
- Galactose metabolism: 29, 36
- Ubiquinone and other terpenoid-quinone biosynthesis: 29, 33
- Nicotinate and nicotinamide metabolism: 29, 31
- Folate biosynthesis: 28, 28
- One carbon pool by folate: 27, 25
- Citrate cycle (TCA cycle): 26, 62
- Propanoate metabolism: 26, 43
- Pentose and glucuronate interconversions: 25, 45
- Fatty acid elongation: 25, 12
- Valine, leucine and isoleucine biosynthesis: 24, 35
- Aminoacyl-tRNA biosynthesis: 23, 53
- Lipopolysaccharide biosynthesis: 23, 31
- Glutathione metabolism: 22, 31
- Butanoate metabolism: 22, 42
- Pantothenate and CoA biosynthesis: 22, 45
- Tyrosine metabolism: 21, 23
- Nitrogen metabolism: 21, 36
- Carbon fixation in photosynthetic organisms: 20, 46
- Valine, leucine and isoleucine degradation: 19, 15
- Histidine metabolism: 19, 23
- Biotin metabolism: 19, 18
- Vitamin B6 metabolism: 18, 17
- Terpenoid backbone biosynthesis: 16, 23
- Lysine biosynthesis: 16, 27
- Ascorbate and aldarate metabolism: 15, 36
- Sulfur metabolism: 14, 25
- Peptidoglycan biosynthesis: 14, 23
- Selenocompound metabolism: 14, 23
- Thiamine metabolism: 14, 16
- Inositol phosphate metabolism: 13, 13
- Riboflavin metabolism: 13, 16
- Glycerolipid metabolism: 12, 21
- Phenylalanine metabolism: 11, 14
- Biosynthesis of unsaturated fatty acids: 10, 14
- Cyanoamino acid metabolism: 10, 16
- beta-Alanine metabolism: 10, 14
- Benzoate degradation: 9, 10
- Chlorocyclohexane and chlorobenzene degradation: 9, 2
- Streptomycin biosynthesis: 9, 16
- Tryptophan metabolism: 8, 9
- D-Glutamine and D-glutamate metabolism: 7, 20
- Lysine degradation: 6, 6
- alpha-Linolenic acid metabolism: 6, 6
- Lipoic acid metabolism: 6, 4
- Steroid degradation: 6, 0
- Taurine and hypotaurine metabolism: 5, 15
- C5-Branched dibasic acid metabolism: 5, 19
- Aminobenzoate degradation: 4, 5
- Geraniol degradation: 4, 3
- Xylene degradation: 4, 5
- Phosphonate and phosphinate metabolism: 4, 6
- Polyketide sugar unit biosynthesis: 4, 10
- Ether lipid metabolism: 4, 1
- Arachidonic acid metabolism: 4, 3
- Sphingolipid metabolism: 4, 3
- Naphthalene degradation: 4, 4
- Nitrotoluene degradation: 4, 9
- Phenylpropanoid biosynthesis: 4, 2
- Biosynthesis of siderophore group nonribosomal peptides: 3, 8
- Glucosinolate biosynthesis: 3, 4
- Chloroalkane and chloroalkene degradation: 3, 4
- Dioxin degradation: 3, 5
- Butirosin and neomycin biosynthesis: 3, 3
- Toluene degradation: 3, 2
- Novobiocin biosynthesis: 2, 4
- Isoquinoline alkaloid biosynthesis: 2, 2
- Tropane, piperidine and pyridine alkaloid biosynthesis: 2, 4
- Fluorobenzoate degradation: 2, 1
- D-Alanine metabolism: 2, 8
- Limonene and pinene degradation: 2, 2
- Caprolactam degradation: 2, 2
- Retinol metabolism: 2, 2
- Synthesis and degradation of ketone bodies: 1, 1
- Benzoxazinoid biosynthesis: 1, 3
- Biosynthesis of vancomycin group antibiotics: 1, 4
- Tetracycline biosynthesis: 1, 4
- Aflatoxin biosynthesis: 1, 4
- Biosynthesis of type II polyketide products: 1, 1
- Linoleic acid metabolism: 1, 1
- Zeatin biosynthesis: 1, 1
- Biosynthesis of ansamycins: 1, 4
- Ethylbenzene degradation: 1, 3
- Polycyclic aromatic hydrocarbon degradation: 1, 1

Biomass reaction BIOMASS_REACTION: glycine + L-tyrosine zwitterion + L-aspartate(1-) + L-lysinium(1+) + L-threonine zwitterion + L-isoleucine zwitterion + L-leucine zwitterion + L-valine zwitterion + L-argininium(1+) + L-asparagine zwitterion + glutamate(1-) + L-glutamine zwitterion + L-proline + L-histidine zwitterion + L-alanine zwitterion + L-serine + L-cysteine zwitterion + L-methionine zwitterion + L-phenylalanine + L-tryptophan zwitterion + AMP + GMP(3-) + CMP + UMP(2-) + dAMP + dGMP(2-) + dCMP(2-) + dTMP + glycogen + ATP => ADP + phosphate + biomass